Path2Models BMID000000141720: Porphyrin and chlorophyll metabolism
Organism: Pseudoalteromonas atlantica (strain T6c / ATCC BAA-1087)
35 reactions and 47 genes.
The model assigns no subsystems; reactions are grouped by the KEGG pathway of their KEGG reaction, so a group may be only a fragment of its pathway. Arrows are two-way because the pipeline did not curate directions.

- H2O + heme b + Farnesyl diphosphate <=> diphosphate(3-) + ferroheme o in the intracellular. protoheme IX farnesyltransferase (EC 2.5.1.-), encoded by Patl_1294 or Patl_4238 or MetaCyc_GHGT_1316_MONOMER or MetaCyc_GHGT_4320_MONOMER.
- ferroheme o <=> heme a in the intracellular. R07412, encoded by Patl_4239.
- ATP + L-glutamate + tRNA(Glu) <=> diphosphate(3-) + AMP + L-glutamyl-tRNA(Glu) in the intracellular. L-glutamate:tRNA(Glu) ligase (AMP-forming) (EC 6.1.1.17, 6.1.1.24), encoded by Patl_2919 or MetaCyc_GHGT_2974_MONOMER or MetaCyc_GHGT_4008_MONOMER.
- H(+) + NADPH + L-glutamyl-tRNA(Glu) <=> (S)-4-amino-5-oxopentanoic acid zwitterion + NADP(+) + tRNA(Glu) in the intracellular. L-glutamate-semialdehyde: NADP+ oxidoreductase(L-glutamyl-tRNA(Glu)-forming) (EC 1.2.1.70), encoded by Patl_2564 or MetaCyc_GHGT_2611_MONOMER.
- 5-aminolevulinate <=> (S)-4-amino-5-oxopentanoic acid zwitterion in the intracellular. (S)-4-Amino-5-oxopentanoate 4,5-aminomutase (EC 5.4.3.8), encoded by Patl_0495 or MetaCyc_GHGT_507_MONOMER.
- H(+) + GTP + adenosylcobinamide phosphate(1-) <=> diphosphate(3-) + adenosylcobinamide-GDP in the intracellular. R05222 (EC 2.7.7.62), encoded by Patl_1137 or MetaCyc_GHGT_1157_MONOMER.
- H(+) + GMP(3-) + adenosylcobalamin <=> adenosylcobinamide-GDP + alpha-ribazole in the intracellular. R05223 (EC 2.7.8.26), encoded by Patl_1138 or MetaCyc_GHGT_1158_MONOMER.
- alpha-ribazole + phosphate <=> alpha-ribazole 5'-phosphate(2-) + H2O in the intracellular. R04594 (EC 3.1.3.73), no gene assigned.
- H(+) + alpha-ribazole 5'-phosphate(2-) + nicotinate <=> 5,6-dimethylbenzimidazole + nicotinate beta-D-ribonucleotide in the intracellular. Nicotinate-nucleotide:dimethylbenzimidazole phospho-D-ribosyltransferase (EC 2.4.2.21), encoded by Patl_1139 or MetaCyc_GHGT_1159_MONOMER.
- 2 H(+) + heme b <=> Fe(2+) + Protoporphyrin in the intracellular. protoheme ferro-lyase (protoporphyrin-forming) (EC 4.99.1.1), encoded by Patl_3987 or MetaCyc_GHGT_4059_MONOMER.
- H(+) + 2 H(+) + siroheme <=> Fe(2+) + sirohydrochlorin in the intracellular. S-Adenosyl-L-methionine:uroporphyrin-III C-methyltransferase (EC 4.99.1.4), encoded by Patl_0417.
- H(+) + NADH(2-) + sirohydrochlorin <=> NAD(+) + dihydrosirohydrochlorin in the intracellular. S-Adenosyl-L-methionine:uroporphyrin-III C-methyltransferase (EC 1.3.1.76, 2.1.1.107), encoded by Patl_0417.
- H(+) + 2 S-adenosyl-L-homocysteine + dihydrosirohydrochlorin <=> 2 S-adenosyl-L-methionine + uroporphyrinogen III(8-) in the intracellular. S-adenosyl-L-methionine:uroporphyrin-III C-methyltransferase (EC 2.1.1.107), encoded by Patl_0340 or Patl_0417 or Patl_2531.
- 2 CO(2) + 2 5'-deoxyadenosine + protoporphyrinogen(2-) + 2 L-methionine zwitterion <=> 2 S-adenosyl-L-methionine + coproporphyrinogen III(4-) in the intracellular. coproporphyrinogen-III:S-adenosyl-L-methionine oxidoreductase(decarboxylating) (EC 1.3.99.22), encoded by Patl_1104 or Patl_3288 or Patl_0029 or MetaCyc_GHGT_1124_MONOMER or MetaCyc_GHGT_3357_MONOMER.
- H(+) + precorrin-5(8-) + S-adenosyl-L-homocysteine <=> precorrin-4(8-) + S-adenosyl-L-methionine in the intracellular. S-adenosyl-L-methionine:precorrin-4 C11 methyltransferase (EC 2.1.1.133), no gene assigned.
- 2 H(+) + dioxygen + coproporphyrinogen III(4-) <=> 2 CO(2) + 2 H2O + protoporphyrinogen(2-) in the intracellular. Coproporphyrinogen:oxygen oxidoreductase(decarboxylating) (EC 1.3.3.3), encoded by Patl_0029 or Patl_1104 or Patl_3288 or MetaCyc_GHGT_1124_MONOMER or MetaCyc_GHGT_29_MONOMER.
- 4 H(+) + uroporphyrinogen III(8-) <=> 4 CO(2) + coproporphyrinogen III(4-) in the intracellular. Uroporphyrinogen-III carboxy-lyase (EC 4.1.1.37), encoded by Patl_0245 or MetaCyc_GHGT_251_MONOMER.
- 4 H(+) + uroporphyrinogen I <=> 4 CO(2) + coproporphyrinogen I in the intracellular. Uroporphyrinogen I carboxy-lyase (EC 4.1.1.37), encoded by Patl_0245 or MetaCyc_GHGT_251_MONOMER.
- 3 hydrogen peroxide + Protoporphyrin <=> protoporphyrinogen(2-) + 3 dioxygen in the intracellular. protoporphyrinogen-IX:oxygen oxidoreductase (EC 1.3.3.4), no gene assigned.
- H2O + uroporphyrinogen III(8-) <=> preuroporphyrinogen(8-) in the intracellular. Hydroxymethylbilane hydro-lyase(cyclizing) (EC 4.2.1.75), encoded by Patl_0341.
- H2O + 4 porphobilinogen(1-) <=> 4 NH4(+) + preuroporphyrinogen(8-) in the intracellular. porphobilinogen:(4-[2-carboxyethyl]-3-[carboxymethyl]pyrrol-2-yl)methyltransferase (hydrolysing) (EC 2.5.1.61, 4.2.1.24, 4.3.1.8), encoded by Patl_0342.
- H(+) + 2 H2O + NAD(+) + 2 cob(II)alamin <=> 2 H(+) + NADH(2-) + 2 hydroxocobalamin in the intracellular. NADH:cob(III)alamine oxidoreductase (EC 1.16.1.3), encoded by Patl_0991.
- H(+) + 2 H2O + porphobilinogen(1-) <=> 2 5-aminolevulinate in the intracellular. 5-aminolevulinate hydro-lyase (adding 5-aminolevulinate and cyclizing; porphobilinogen-forming) (EC 4.2.1.24), encoded by Patl_4219 or MetaCyc_GHGT_4300_MONOMER.
- H(+) + ATP + Cob(I)yrinate a,c diamide <=> adenosylcob(III)yrinate a,c-diamide + triphosphate(4-) in the intracellular. ATP:cob(I)yrinic acid-a,c-diamide Cobeta-adenosyltransferase (EC 2.5.1.17), encoded by Patl_1134.
- 4 H(+) + 4 ADP + adenosylcobyrate + 4 L-glutamate + 4 phosphate <=> adenosylcob(III)yrinate a,c-diamide + 4 H2O + 4 ATP + 4 L-glutamine zwitterion in the intracellular. R05225 (EC 6.3.5.10), encoded by Patl_1135 or MetaCyc_GHGT_1155_MONOMER.
- 2 H2O + 2 ATP + 2 L-glutamine zwitterion + hydrogenobyrinate <=> 2 H(+) + 2 ADP + 2 L-glutamate + 2 phosphate + hydrogenobyrinate a,c-diamide in the intracellular. R05224 (EC 6.3.5.9), encoded by MetaCyc_GHGT_3089_MONOMER or MetaCyc_GHGT_3095_MONOMER or MetaCyc_GHGT_4386_MONOMER.
- H2O + ATP + Co(2+) + hydrogenobyrinate a,c-diamide <=> 3 H(+) + ADP + phosphate + cob(II)yrinic acid a,c diamide(4-) in the intracellular. hydrogenobyrinic-acid-a,c-diamide:cobalt cobalt-ligase (ADP-forming) (EC 6.6.1.2), no gene assigned.
- H(+) + cob(I)inamide + ATP <=> triphosphate(4-) + adenosylcobinamide in the intracellular. ATP:cobinamide Cobeta-adenosyltransferase (EC 2.5.1.17), encoded by Patl_1134 or MetaCyc_GHGT_1154_MONOMER.
- H(+) + ADP + adenosylcobinamide phosphate(1-) <=> ATP + adenosylcobinamide in the intracellular. R05221 (EC 2.7.1.156), encoded by Patl_1137.
- H(+) + GTP + adenosylcobinamide <=> H(+) + GDP(2-) + adenosylcobinamide phosphate(1-) in the intracellular. R06558 (EC 2.7.1.156), encoded by Patl_1137.
- H(+) + ADP + adenosylcobinamide phosphate(1-) + phosphate <=> (R)-1-ammoniopropan-2-yl phosphate(1-) + ATP + adenosylcobyrate in the intracellular. adenosylcobyric acid:(R)-1-aminopropan-2-yl phosphate ligase (EC 6.3.1.10), encoded by Patl_0517 or Patl_1130 or Patl_1131 or MetaCyc_GHGT_1151_MONOMER.
- H(+) + adenosylcobinamide + ADP + phosphate <=> (2R)-2-hydroxypropylammonium + ATP + adenosylcobyrate in the intracellular. adenosylcobyric acid:(R)-1-aminopropan-2-ol ligase (ADP-forming) (EC 6.3.1.10), encoded by Patl_0517 or Patl_1130 or Patl_1131.
- H2O + adenosylcobinamide <=> (2R)-2-hydroxypropylammonium + adenosylcobyrate in the intracellular. adenosylcobinamide amidohydrolase (EC 3.5.1.90), encoded by Patl_0517 or Patl_1130 or Patl_1131.
- H(+) + ATP + cob(I)alamin <=> triphosphate(4-) + adenosylcobalamin in the intracellular. ATP:cob(I)alamin Co-beta-adenosyltransferase (EC 2.5.1.17), encoded by MetaCyc_GHGT_1154_MONOMER.
- H(+) + precorrin-8X(7-) <=> hydrogenobyrinate in the intracellular. Precorrin 8X 11,12-methylmutase (EC 5.4.1.2), no gene assigned.